L-threonine degradation I in Betaproteobacteria bacterium
Subsystem of Betaproteobacteria_bacterium (AuReMe/HoloInteract), a genome-scale metabolic model of Betaproteobacteria bacterium. It holds 3 reactions and 2 genes.

1. acetate/propionate family kinase (PROPKIN-RXN)
   propanoate + ATP ⇌ propanoyl phosphate + ADP  (cytosol)
   Genes: (IPN24_20055) or (IPN24_10505)

2. RXN-15121
   (2Z)-2-aminobut-2-enoate → 2-iminobutanoate  (cytosol)

3. RXN-15123
   2-iminobutanoate + H2O + H+ → 2-oxobutanoate + ammonium  (cytosol)

Genes: IPN24_20055, IPN24_10505